Peptidoglycan biosynthesis in an organism or community that the file does not name
Subsystem of allWorkspace (diCenzo-GC/Tn-Core), a genome-scale metabolic model of an organism or community that the file does not name. It holds 3 reactions and 3 genes.
The model file names no subsystems; reactions are grouped by the subsystem or pathway that their identifiers have in BiGG, VMH, KEGG or MetaCyc, so a group may be only a fragment of its pathway.

1. Undecaprenyl-diphosphate phosphohydrolase (rxn03901_c0), EC 3.6.1.27
   H2O + Bactoprenyl diphosphate → H+ + Phosphate + Undecaprenylphosphate  (cytosol)
   Genes: smc00408
   Note: PROTEIN_ASSOCIATION:uppP;KEGG_RID:R05627;PROTEIN_CLASS:3.6.1.27

2. UDPMurAc(oyl-L-Ala-D-gamma-Glu-L-Lys-D-Ala-D-Ala):undecaprenyl- (rxn03904_c0), EC 2.7.8.13
   UDP-N-acetylmuramoyl-L-alanyl-D-glutamyl-6-carboxy-L-lysyl-D-alanyl- D-alanine + Undecaprenylphosphate ⇌ UMP + Undecaprenyl-diphospho-N-acetylmuramoyl-L-alanyl-D-glutamyl-meso-2-6-diaminopimeloyl-D-alanyl-D-alanine  (cytosol)
   Genes: smc01863
   Note: PROTEIN_ASSOCIATION:mraY;KEGG_RID:R05630;PROTEIN_CLASS:2.7.8.13

3. UDP-N-acetylglucosamine-N-acetylmuramyl-(pentapeptide)pyrophosphoryl-undecaprenol N-acetylglucosamine transferase (rxn03408_c0), EC 2.4.1.227
   UDP-N-acetylglucosamine + Undecaprenyl-diphospho-N-acetylmuramoyl-L-alanyl-D-glutamyl-meso-2-6-diaminopimeloyl-D-alanyl-D-alanine ⇌ Undecaprenyl-diphospho-N-acetylmuramoyl--N-acetylglucosamine-L-ala-D-glu-meso-2-6-diaminopimeloyl-D-ala-D-ala + UDP  (cytosol)
   Genes: smc01866
   Note: PROTEIN_ASSOCIATION:murG;KEGG_RID:R05032;PROTEIN_CLASS:2.4.1.227

Genes: smc00408, smc01866, smc01863